Phenylobacterium-zucineum (paromita98/RECONSTRUCTION-OF-GENOME-SCALE-METABOLIC-MODEL): polyphosphate metabolism
Organism: Phenylobacterium zucineum
3 reactions and 1 gene.

1. polyphosphate kinase (rxn00104_c0), EC 2.7.4.1
   ATP + PPi <=> ADP + Triphosphate  (cytosol)
   Genes: NC_011144_1_1892928_1895018

2. Guanosine 3'-diphosphate 5'-triphosphate 5'-phosphohydrolase (rxn02449_c0), EC 3.6.1.11
   H2O + Guanosine 5'-triphosphate,3'-diphosphate => H+ + Phosphate + Guanosine 3',5'-bis(diphosphate)  (cytosol)
   KEGG R03409; MetaNetX MNXR100099

3. polyphosphate kinase (rxn09176_c0), EC 2.7.4.1
   ATP + Phosphate => ADP + PPi  (cytosol)
   Genes: NC_011144_1_1892928_1895018